Drug metabolism in Homo sapiens (part 7 of 7)
Subsystem of recon3d_qflux_pre190612 (kemplab/FBA-pipeline), a genome-scale metabolic model of Homo sapiens. It holds 573 reactions and 55 genes.

- acetaminophen/paracetamol [cytosol] <=> acetaminophen/paracetamol [endoplasmic reticulum]. ACMPitr, no gene assigned.
- Uridine-5'-Diphosphate-Glucuronate + acetaminophen/paracetamol => H+ + Uridine Diphosphate + Acetaminophen glucuronide in the endoplasmic reticulum. glucuronidation of acetaminophen in hepatocytes (EC 2.4.1.17), encoded by (UGT1A6) or (UGT1A9) or (UGT1A1). Most paracetamol is metabolised by non-oxidative pathways, with approximately 50 ; 30 per cent being eliminated in urine as the glucuronide ; sulphate conjugates, respectively (Epstein et al., 1991), ; only a small amount of the glucuronide being excreted in bile (Jayasinghe et al., 1986). One proton added to product side for element & charge balance.
- Acetaminophen glucuronide [endoplasmic reticulum] <=> Acetaminophen glucuronide [cytosol]. ACMPGLUitr, no gene assigned.
- H2O [cytosol] + ATP [cytosol] + Acetaminophen glucuronide [cytosol] => H+ [cytosol] + ADP [cytosol] + Orthophosphate [cytosol] + Acetaminophen glucuronide [extracellular space]. efflux of acetaminophen-glucuronide-conjugate from enterocytes into portal blood, encoded by ABCC3. ABCC3 at the basolateral surface aids in efflux of acetaminophen derivatives into the portal blood for uptake into the hepatocytes.
- H2O [cytosol] + ATP [cytosol] + Acetaminophen glucuronide [extracellular space] => H+ [cytosol] + ADP [cytosol] + Orthophosphate [cytosol] + Acetaminophen glucuronide [cytosol]. uptake of acetaminophen-glucuronide-conjugate by the hepatocytes, encoded by ABCC3. ABCC3 at the sinusoidal surface of hepatocytes, aid in uptake of acetaminophen derivatives from the portal blood into the hepatocytes.
- Oxygen + H+ + NADPH + acetaminophen/paracetamol => H2O + NADP+ + NAPQI in the endoplasmic reticulum. NAPQIhr, no gene assigned.
- H2O [cytosol] + ATP [cytosol] + acetaminophen/paracetamol [extracellular space] => H+ [cytosol] + ADP [cytosol] + Orthophosphate [cytosol] + acetaminophen/paracetamol [cytosol]. uptake of acetaminophen by the hepatocytes, encoded by ABCC3. ABCC3 at the sinusoidal surface of hepatocytes, aid in uptake of acetaminophen derivatives from the portal blood into the hepatocytes.
- acetaminophen-glutathione-conjugate [extracellular space] <=> acetaminophen-glutathione-conjugate [cytosol]. uptake of acetaminophen-glutathione-conjugate into the enterocytes, no gene assigned. "The small intestine appears to play a minor role in the total metabolism of paracetamol but is active in the further metabolism of the glutathione conjugate. Paracetamol-S-glutathione was rapidly converted to paracetamol-S-cysteine by intestinal cells. No paracetamol-S-cysteinylglycine was detected, indicating a rapid hydrolysis of this intermediate. The cysteine conjugate was then acetylated at a low rate to paracetamol-S-acetyl-cysteine. The total of the three suffhydrl conjugates was, essentially constant during the incubation, indicating a stoichiometric conversion of GSH-conjugate to cys
- H2O [cytosol] + ATP [cytosol] + acetaminophen-glutathione-conjugate [cytosol] => H+ [cytosol] + ADP [cytosol] + Orthophosphate [cytosol] + acetaminophen-glutathione-conjugate [extracellular space]. efflux of acetaminophen-glutathione-conjugate from enterocytes into portal blood, encoded by ABCC3. ABCC3 at the basolateral surface aids in efflux of acetaminophen derivatives into the portal blood for uptake into the hepatocytes.
- H2O [cytosol] + ATP [cytosol] + acetaminophen-glutathione-conjugate [extracellular space] => H+ [cytosol] + ADP [cytosol] + Orthophosphate [cytosol] + acetaminophen-glutathione-conjugate [cytosol]. uptake of acetaminophen-glutathione-conjugate by the hepatocytes, encoded by ABCC3. ABCC3 at the sinusoidal surface of hepatocytes, aid in uptake of acetaminophen derivatives from the portal blood into the hepatocytes.
- acetaminophen-glutathione-conjugate [cytosol] <=> acetaminophen-glutathione-conjugate [endoplasmic reticulum]. ACMPGLUTitr, no gene assigned.
- acetaminophen-glutathione-conjugate => L-Glutamate + cysteine-conjugate-acetaminophen + Glycine in the endoplasmic reticulum. ACMPGLUTTRsc, no gene assigned.
- cysteine-conjugate-acetaminophen [endoplasmic reticulum] <=> cysteine-conjugate-acetaminophen [cytosol]. CYSACMPitr, no gene assigned.
- Acetyl Coenzyme A + cysteine-conjugate-acetaminophen => H+ + CoA + acetaminophen-mercapturate-conjugate/N-acetyl-cysteine-acetaminophen in the cytosol. acetylation of cysteine-conjugate-acetaminophen in hepatocytes, no gene assigned. In humans, the liver ; the bile duct play a more important role in breakdown of GSH-conjugates than in rat ; mouse. One proton added to product side for element & charge balance.
- H2O [cytosol] + ATP [cytosol] + acetaminophen-mercapturate-conjugate/N-acetyl-cysteine-acetaminophen [cytosol] => H+ [cytosol] + ADP [cytosol] + Orthophosphate [cytosol] + acetaminophen-mercapturate-conjugate/N-acetyl-cysteine-acetaminophen [extracellular space]. efflux of acetaminophen-mercapturate-conjugate from enterocytes into portal blood, encoded by ABCC3. ABCC3 at the basolateral surface aids in efflux of acetaminophen derivatives into the portal blood for uptake into the hepatocytes.
- H2O [cytosol] + ATP [cytosol] + acetaminophen-mercapturate-conjugate/N-acetyl-cysteine-acetaminophen [extracellular space] => H+ [cytosol] + ADP [cytosol] + Orthophosphate [cytosol] + acetaminophen-mercapturate-conjugate/N-acetyl-cysteine-acetaminophen [cytosol]. uptake of acetaminophen-mercapturate-conjugate by the hepatocytes, encoded by ABCC3. ABCC3 at the sinusoidal surface of hepatocytes, aid in uptake of acetaminophen derivatives from the portal blood into the hepatocytes.
- H2O [cytosol] + ATP [cytosol] + cysteine-conjugate-acetaminophen [cytosol] => H+ [cytosol] + ADP [cytosol] + Orthophosphate [cytosol] + cysteine-conjugate-acetaminophen [extracellular space]. efflux of cysteine-conjugate-acetaminophen into hepatic vein, no gene assigned. The urinary metabolites after a therapeutic dose of paracetamol were identified as free paracetamol, paracetamol sulphate, 3-hydroxy-paracetamol-3-sulphate, 3-methoxy-paracetamol sulphate, paracetamol glucuronide, 3-methoxy-paracetamol glucuronide, paracetamol 3-cysteine conjugate ; paracetamol 3-mercapturate.
- Glycine [endoplasmic reticulum] <=> Glycine [cytosol]. GLYitr, no gene assigned.
- Oxygen + H+ + NADPH + AM1 (cyclosporine) => H2O + NADP+ + AM19 (cyclosporine) in the endoplasmic reticulum. alternative pathway for formation of AM19 from AM1 in hepatocytes (EC 1.14.13.-, 1.14.14.1), encoded by (CYP3A4) or (CYP3A5). Alternative mechanism for formation of AM19 metabolite of cyclosporine, based on in vitro studies using human liver microsomes.
- AM19 (cyclosporine) [endoplasmic reticulum] <=> AM19 (cyclosporine) [cytosol]. AM19CSitr, no gene assigned.
- H2O [cytosol] + ATP [cytosol] + AM19 (cyclosporine) [cytosol] => H+ [cytosol] + ADP [cytosol] + Orthophosphate [cytosol] + AM19 (cyclosporine) [extracellular space]. efflux of AM19-cyclosporine into bile, no gene assigned. PMID 9626758. No transport protein has been identified. Hepatic ABCB1 transporter is inhibited by cyclosporine. In rat studies,  Cyclosporine A entered hepatocytes by passive diffusion ; was secreted by p-glycoprotein (PMID: 9626758).
- AM19 (cyclosporine) [cytosol] <=> AM19 (cyclosporine) [extracellular space]. efflux of AM19-cyclosporine into hepatic vein, no gene assigned. PMID 9626758. No transport protein has been identified. Hepatic ABCB1 transporter is inhibited by cyclosporine. In rat studies,  Cyclosporine A entered hepatocytes by passive diffusion ; was secreted by p-glycoprotein (PMID: 9626758).
- Oxygen + H+ + NADPH + AM9 (cyclosporine) => H2O + NADP+ + AM19 (cyclosporine) in the endoplasmic reticulum. oxidation of AM9 to AM19 (cyclosporine) in hepatocytes, no gene assigned. Christians et al. (1991e) proposed a metabolic pathway after metabolism of cyclosporin metabolites with a defined structure by human liver microsomes, identification of the metabolites generated ; further metabolism of these isolated metabolites. 1986). It consists of four main branches originating from metabolites AM l, AM9, AM lc ; AM4N of which AM 1, AM9 ; AM4N are considered to be first generation metabolites, originating directly from cyclosporin.
- Oxygen + AM1c (cyclosporine) => H2O + H+ + AM1Ac (cyclosporine) in the endoplasmic reticulum. oxidation of AM1c to AM1Ac in hepatocytes (alternative mechanism), no gene assigned. Alternative mechanism for formation of AM1Ac metabolite of cyclosporine, based on in vitro studies using human liver microsomes. One proton added to product side for element & charge balance.
- Oxygen + NADPH + AM1AL (cyclosporine) => H2O + NADP+ + AM1A (cyclosporine) in the endoplasmic reticulum. formation of AM1A-cyclosporine in hepatocytes, no gene assigned. Christians et al. (1991e) proposed a metabolic pathway after metabolism of cyclosporin metabolites with a defined structure by human liver microsomes, identification of the metabolites generated ; further metabolism of these isolated metabolites. 1986). It consists of four main branches originating from metabolites AM l, AM9, AM lc ; AM4N of which AM 1, AM9 ; AM4N are considered to be first generation metabolites, originating directly from cyclosporin. One proton added to product sdie for element & charge balance.
- AM1A (cyclosporine) [endoplasmic reticulum] <=> AM1A (cyclosporine) [cytosol]. AM1ACSitr, no gene assigned.
- H2O [cytosol] + ATP [cytosol] + AM1A (cyclosporine) [cytosol] => H+ [cytosol] + ADP [cytosol] + Orthophosphate [cytosol] + AM1A (cyclosporine) [extracellular space]. efflux of AM1A-cyclosporine into bile, no gene assigned. PMID 9626758. No transport protein has been identified. Hepatic ABCB1 transporter is inhibited by cyclosporine. In rat studies,  Cyclosporine A entered hepatocytes by passive diffusion ; was secreted by p-glycoprotein (PMID: 9626758).
- AM1A (cyclosporine) [cytosol] <=> AM1A (cyclosporine) [extracellular space]. efflux of AM1A (cyclosporine) into portal blood, no gene assigned. No transporter identified, reaction added based on physiological evidence. The following metabolites were generated by human small intestinal microsomes: AM1, AM9, AM4N, AM1A, ; AM1AL. The metabolite pattern was similar to that after metabolism by liver microsomes.
- NADP+ + AM1 (cyclosporine) => H+ + NADPH + AM1AL (cyclosporine) in the cytosol. formation of AM1AL-cyclosporine in hepatocytes, no gene assigned. Christians et al. (1991e) proposed a metabolic pathway after metabolism of cyclosporin metabolites with a defined structure by human liver microsomes, identification of the metabolites generated ; further metabolism of these isolated metabolites. 1986). It consists of four main branches originating from metabolites AM l, AM9, AM lc ; AM4N of which AM 1, AM9 ; AM4N are considered to be first generation metabolites, originating directly from cyclosporin.
- H2O [cytosol] + ATP [cytosol] + AM1AL (cyclosporine) [cytosol] => H+ [cytosol] + ADP [cytosol] + Orthophosphate [cytosol] + AM1AL (cyclosporine) [extracellular space]. efflux of AM1AL-cyclosporine into bile, no gene assigned. PMID 9626758. No transport protein has been identified. Hepatic ABCB1 transporter is inhibited by cyclosporine. In rat studies,  Cyclosporine A entered hepatocytes by passive diffusion ; was secreted by p-glycoprotein (PMID: 9626758).
- AM1AL (cyclosporine) [cytosol] <=> AM1AL (cyclosporine) [extracellular space]. efflux of AM1AL (cyclosporine) into portal blood, no gene assigned. No transporter identified, reaction added based on physiological evidence. The following metabolites were generated by human small intestinal microsomes: AM1, AM9, AM4N, AM1A, ; AM1AL. The metabolite pattern was similar to that after metabolism by liver microsomes.
- AM1AL (cyclosporine) [cytosol] <=> AM1AL (cyclosporine) [endoplasmic reticulum]. AM1ALCSitr, no gene assigned.
- Oxygen + H+ + NADPH + AM1c (cyclosporine) => H2O + NADP+ + AM1c9 (cyclosporine) in the endoplasmic reticulum. oxidation of AM1c to AM1c9 in hepatocytes (alternative mechanism), no gene assigned. Alternative mechanism for formation of AM1c9 metabolite of cyclosporine, based on in vitro studies using human liver microsomes.
- AM1c9 (cyclosporine) [endoplasmic reticulum] <=> AM1c9 (cyclosporine) [cytosol]. AM1C9CSitr, no gene assigned.
- H2O [cytosol] + ATP [cytosol] + AM1c9 (cyclosporine) [cytosol] => H+ [cytosol] + ADP [cytosol] + Orthophosphate [cytosol] + AM1c9 (cyclosporine) [extracellular space]. efflux of AM1c9-cyclosporine into bile, no gene assigned. PMID 9626758. No transport protein has been identified. Hepatic ABCB1 transporter is inhibited by cyclosporine. In rat studies,  Cyclosporine A entered hepatocytes by passive diffusion ; was secreted by p-glycoprotein (PMID: 9626758).
- AM1c9 (cyclosporine) [cytosol] <=> AM1c9 (cyclosporine) [extracellular space]. efflux of AM1c9-cyclosporine into hepatic vein, no gene assigned. PMID 9626758. No transport protein has been identified. Hepatic ABCB1 transporter is inhibited by cyclosporine. In rat studies,  Cyclosporine A entered hepatocytes by passive diffusion ; was secreted by p-glycoprotein (PMID: 9626758).
- Oxygen + H+ + NADPH + cyclosporine => H2O + NADP+ + AM1c (cyclosporine) in the endoplasmic reticulum. oxidation of cyclosporine to AM1c in hepatocytes, no gene assigned. Christians et al. (1991e) proposed a metabolic pathway after metabolism of cyclosporin metabolites with a defined structure by human liver microsomes, identification of the metabolites generated ; further metabolism of these isolated metabolites. 1986). It consists of four main branches originating from metabolites AM l, AM9, AM lc ; AM4N of which AM 1, AM9 ; AM4N are considered to be first generation metabolites, originating directly from cyclosporin.
- Uridine-5'-Diphosphate-Glucuronate + AM1c (cyclosporine) => H+ + Uridine Diphosphate + AM1c-glucuronide (cyclosporine) in the endoplasmic reticulum. glucuronidation of AM1c in hepatocytes, no gene assigned. Two phase II metabolites of cyclosporin have been described: a sulfate conjugate ; a glucuronide. The sulfate conjugate has been found in high concentrations in bile ; plasma of cyclosporin treated patients. The glucuronidated metabolite was isolated from human bile. One proton added to product side for element & charge balance.
- AM1c (cyclosporine) [endoplasmic reticulum] <=> AM1c (cyclosporine) [cytosol]. AM1CCSitr, no gene assigned.
- H2O [cytosol] + ATP [cytosol] + AM1c (cyclosporine) [cytosol] => H+ [cytosol] + ADP [cytosol] + Orthophosphate [cytosol] + AM1c (cyclosporine) [extracellular space]. efflux of AM1c-cyclosporine into bile, no gene assigned. PMID 9626758. No transport protein has been identified. Hepatic ABCB1 transporter is inhibited by cyclosporine. In rat studies,  Cyclosporine A entered hepatocytes by passive diffusion ; was secreted by p-glycoprotein (PMID: 9626758).
- AM1c (cyclosporine) [cytosol] <=> AM1c (cyclosporine) [extracellular space]. efflux of AM1c-cyclosporine into hepatic vein, no gene assigned. PMID 9626758. No transport protein has been identified. Hepatic ABCB1 transporter is inhibited by cyclosporine. In rat studies,  Cyclosporine A entered hepatocytes by passive diffusion ; was secreted by p-glycoprotein (PMID: 9626758).
- Oxygen + H+ + NADPH + cyclosporine => H2O + NADP+ + AM1 (cyclosporine) in the endoplasmic reticulum. oxidation of cyclosporine to AM1 in hepatocytes (EC 1.14.13.-, 1.14.14.1), encoded by (CYP3A4) or (CYP3A5). Christians et al. (1991e) proposed a metabolic pathway after metabolism of cyclosporin metabolites with a defined structure by human liver microsomes, identification of the metabolites generated ; further metabolism of these isolated metabolites. 1986). It consists of four main branches originating from metabolites AM l, AM9, AM lc ; AM4N of which AM 1, AM9 ; AM4N are considered to be first generation metabolites, originating directly from cyclosporin.
- AM1 (cyclosporine) [endoplasmic reticulum] <=> AM1 (cyclosporine) [cytosol]. AM1CSAitr, no gene assigned.
- AM1 (cyclosporine) [cytosol] <=> AM1 (cyclosporine) [extracellular space]. efflux of AM1 (cyclosporine) into portal blood, no gene assigned. No transporter identified, reaction added based on physiological evidence. The following metabolites were generated by human small intestinal microsomes: AM1, AM9, AM4N, AM1A, ; AM1AL. The metabolite pattern was similar to that after metabolism by liver microsomes.
- H2O [cytosol] + ATP [cytosol] + AM1 (cyclosporine) [cytosol] => H+ [cytosol] + ADP [cytosol] + Orthophosphate [cytosol] + AM1 (cyclosporine) [extracellular space]. efflux of AM1-cyclosporine into bile, no gene assigned. PMID 9626758. No transport protein has been identified. Hepatic ABCB1 transporter is inhibited by cyclosporine. In rat studies,  Cyclosporine A entered hepatocytes by passive diffusion ; was secreted by p-glycoprotein (PMID: 9626758).
- Oxygen + H+ + NADPH + cyclosporine => H2O + NADP+ + AM9 (cyclosporine) in the endoplasmic reticulum. oxidation of cyclosporine to AM9 in hepatocytes (EC 1.14.13.-, 1.14.14.1), encoded by (CYP3A4) or (CYP3A5). Christians et al. (1991e) proposed a metabolic pathway after metabolism of cyclosporin metabolites with a defined structure by human liver microsomes, identification of the metabolites generated ; further metabolism of these isolated metabolites. 1986). It consists of four main branches originating from metabolites AM l, AM9, AM lc ; AM4N of which AM 1, AM9 ; AM4N are considered to be first generation metabolites, originating directly from cyclosporin.
- AM9 (cyclosporine) [endoplasmic reticulum] <=> AM9 (cyclosporine) [cytosol]. AM9CSAitr, no gene assigned.
- H2O [cytosol] + ATP [cytosol] + AM9 (cyclosporine) [cytosol] => H+ [cytosol] + ADP [cytosol] + Orthophosphate [cytosol] + AM9 (cyclosporine) [extracellular space]. efflux of AM9-cyclosporine into bile, no gene assigned. PMID 9626758. No transport protein has been identified. Hepatic ABCB1 transporter is inhibited by cyclosporine. In rat studies,  Cyclosporine A entered hepatocytes by passive diffusion ; was secreted by p-glycoprotein (PMID: 9626758).
- AM9 (cyclosporine) [cytosol] <=> AM9 (cyclosporine) [extracellular space]. efflux of AM9 (cyclosporine) into portal blood, no gene assigned. No transporter identified, reaction added based on physiological evidence. The following metabolites were generated by human small intestinal microsomes: AM1, AM9, AM4N, AM1A, ; AM1AL. The metabolite pattern was similar to that after metabolism by liver microsomes.
- H2O [cytosol] + ATP [cytosol] + carboxy-gliclazide [cytosol] => H+ [cytosol] + ADP [cytosol] + Orthophosphate [cytosol] + carboxy-gliclazide [extracellular space]. excretion of carboxy-gliclazide into bile, no gene assigned. Gliclazide is extensively metabolized by the liver; its metabolites are excreted in both urine (60-70%) ; feces (10-20%). Gliclazide undergoes extensive hepatic metabolic biotransformation to give seven inactive metabolites. These metabolites are excreted in urine ; feces.
- carboxy-gliclazide [cytosol] <=> carboxy-gliclazide [extracellular space]. excretion of carboxy-gliclazide into hepatic vein, no gene assigned. Major metabolites identified in urine for gliclazide: methyl-OH-gliclazide, ; carboxy-gliclazide (30%), 6-beta-OH gliclazide (11%), 7-alpha, ; beta-OH-gliclazide represents 1% ; 3% respectively, 6-alpha-OH-gliclazide & 4-beta-OH-gliclazide accounted to 2%, dehydro-gliclazide was a minor metabolite.
- Oxygen + Methyl-hydroxy-gliclazide => H2O + H+ + carboxy-gliclazide in the endoplasmic reticulum. oxidation of methyl-hydroxy-gliclazide to carboxy-gliclazide in hepatocytes, no gene assigned. Gliclazide is extensively metabolized in the liver (Davis et al., 2000) to at least eight identified metabolites (Oida et al., 1985; Campbell et al., 1991; Taylor et al., 1996). Tolylmethyl hydroxylation (to form methyl-hydroxy-gliclazide) followed by oxidation to the corresponding carboxylic acid (to form carboxygliclazide) is the major metabolic pathway of gliclazide. Gliclazide is extensively metabolised to at least 8 identified metabolites by three major metabolic routes: (a) oxidation of the tolyl group to carboxylic acid; (b) hydroxylation of the azabicyclo-octyl moiety; ; (c) glucuronid
- carboxy-gliclazide [endoplasmic reticulum] <=> carboxy-gliclazide [cytosol]. CRGLZitr, no gene assigned.
- cyclosporine [extracellular space] <=> cyclosporine [cytosol]. uptake of cyclosporine by the enterocytes, no gene assigned. Since cyclosporin is relatively lipophilic passive diffusion through biological membranes including the colonic enterocyte wall ; the blood-brain barrier would be expected. However, penetration of cyclosporin through the blood-brain barrier is negligible.
- H2O [cytosol] + ATP [cytosol] + cyclosporine [cytosol] => H+ [cytosol] + ADP [cytosol] + Orthophosphate [cytosol] + cyclosporine [extracellular space]. efflux of cyclosporine by P-gp from the enterocytes into lumen (EC 3.6.3.44), encoded by ABCB1. cyclosporine is a P-gp substrate.
- cyclosporine [cytosol] <=> cyclosporine [endoplasmic reticulum]. CSAitr, no gene assigned.
- H2O [cytosol] + ATP [cytosol] + dehydro-gliclazide [cytosol] => H+ [cytosol] + ADP [cytosol] + Orthophosphate [cytosol] + dehydro-gliclazide [extracellular space]. excretion of dehydro-gliclazide into bile, no gene assigned. Gliclazide is extensively metabolized by the liver; its metabolites are excreted in both urine (60-70%) ; feces (10-20%). Gliclazide undergoes extensive hepatic metabolic biotransformation to give seven inactive metabolites. These metabolites are excreted in urine ; feces.
- dehydro-gliclazide [cytosol] <=> dehydro-gliclazide [extracellular space]. excretion of dehydro-gliclazide into hepatic vein, no gene assigned. Major metabolites identified in urine for gliclazide: methyl-OH-gliclazide, ; carboxy-gliclazide (30%), 6-beta-OH gliclazide (11%), 7-alpha, ; beta-OH-gliclazide represents 1% ; 3% respectively, 6-alpha-OH-gliclazide & 4-beta-OH-gliclazide accounted to 2%, dehydro-gliclazide was a minor metabolite.
- NADP+ + Gliclazide => H+ + NADPH + dehydro-gliclazide in the cytosol. dehydrogenation of gliclazide to dehydro-gliclazide in hepatocytes, no gene assigned. In the urine samples of several subjects, a further minor component (< 1 %) was observed to elute close to the unchanged drug ; with an almost identical mass spectrum, but 2 mass units lower (fig. 6), suggesting the presence of a dehydrogliclazide metabolite.
- H2O [cytosol] + ATP [cytosol] + Gliclazide [cytosol] => H+ [cytosol] + ADP [cytosol] + Orthophosphate [cytosol] + Gliclazide [extracellular space]. excretion of gliclazide into bile, no gene assigned. Gliclazide is extensively metabolized by the liver; its metabolites are excreted in both urine (60-70%) ; feces (10-20%). Gliclazide undergoes extensive hepatic metabolic biotransformation to give seven inactive metabolites. These metabolites are excreted in urine ; feces.
- Gliclazide [extracellular space] <=> Gliclazide [cytosol]. uptake of gliclazide into enterocytes, no gene assigned. Gliclazide is also anionic ; is more than 97% ionized at pH 7.4. However, low aqueous solubility ; partition coefficient (log P) of 1.35 for Gliclazide indicates that  the drug also possess sufficient lipophilicity. In case of beta cells in pancreas, gliclazide (1) binds the sulphonylurea receptor through a lipid matrix ; (2) inhibits the K+ ATP channel which (3) depolarises the cell ; (4) stimulates intracellular Cell transport which is (5) translocated within the cell before (6) stimulating insulin microtubules (7). Gliclazide may also have a direct effect on Ca2+ transport distal to locus o
- Gliclazide [cytosol] <=> Gliclazide [endoplasmic reticulum]. GLZitr, no gene assigned.
- Oxygen + H+ + NADPH + Gliclazide => H2O + NADP+ + Methyl-hydroxy-gliclazide in the endoplasmic reticulum. oxidation of gliclazide to methyl-hydroxy-gliclazide in hepatocytes (EC 1.14.13.-, 1.14.14.1), encoded by (CYP2C19) or (CYP2C9) or (CYP2C18). Gliclazide is extensively metabolized in the liver (Davis et al., 2000) to at least eight identified metabolites (Oida et al., 1985; Campbell et al., 1991; Taylor et al., 1996). Tolylmethyl hydroxylation (to form methyl-hydroxy-gliclazide) followed by oxidation to the corresponding carboxylic acid (to form carboxygliclazide) is the major metabolic pathway of gliclazide. Gliclazide is extensively metabolised to at least 8 identified metabolites by three major metabolic routes: (a) oxidation of the tolyl group to carboxylic acid; (b) hydroxylation of the azabicyclo-octyl moiety; ; (c) glucuronid
- Methyl-hydroxy-gliclazide [endoplasmic reticulum] <=> Methyl-hydroxy-gliclazide [cytosol]. MHGLZitr, no gene assigned.
- H2O [cytosol] + ATP [cytosol] + Methyl-hydroxy-gliclazide [cytosol] => H+ [cytosol] + ADP [cytosol] + Orthophosphate [cytosol] + Methyl-hydroxy-gliclazide [extracellular space]. excretion of Methyl-hydroxy-gliclazide into bile, no gene assigned. Gliclazide is extensively metabolized by the liver; its metabolites are excreted in both urine (60-70%) ; feces (10-20%). Gliclazide undergoes extensive hepatic metabolic biotransformation to give seven inactive metabolites. These metabolites are excreted in urine ; feces.
- Methyl-hydroxy-gliclazide [cytosol] <=> Methyl-hydroxy-gliclazide [extracellular space]. excretion of Methyl-hydroxy-gliclazide into hepatic vein, no gene assigned. Major metabolites identified in urine for gliclazide: methyl-OH-gliclazide, ; carboxy-gliclazide (30%), 6-beta-OH gliclazide (11%), 7-alpha, ; beta-OH-gliclazide represents 1% ; 3% respectively, 6-alpha-OH-gliclazide & 4-beta-OH-gliclazide accounted to 2%, dehydro-gliclazide was a minor metabolite.
- ATP + lovastatin-hydroxyacid form => AMP + Diphosphate + lovastatin lactone form in the cytosol. reconversion of open acid form to lactone form of lovastatin, no gene assigned.
- H2O + lovastatin lactone form => H+ + lovastatin-hydroxyacid form in the cytosol. conversion of pro-durg lovastatin to active hydroxyacid form in hepatocytes (EC 3.1.1.2), encoded by PON3. PMID 1929403. lovastatin is a pro-drug ; is converted from its lactone form to its active open acid form by esterases. Bulky drug substrates such as lovastatin, spironolactone, ; canrenone were hydrolyzed only by PON3. This active form of lovastatin, i.e., hydroxy acid is the potent inhibitor of HMG-CoA reductase (E.C. 1.1.1.34), there by, inhibiting cholesterol biosynthesis (PMID: 1929403).
- H2O [cytosol] + ATP [cytosol] + lovastatin-hydroxyacid form [cytosol] => H+ [cytosol] + ADP [cytosol] + Orthophosphate [cytosol] + lovastatin-hydroxyacid form [extracellular space]. efflux of lovastatin acid by P-gp from the enterocytes into lumen (EC 3.6.3.44), encoded by ABCB1. lovastatin is a P-gp substrate.
- lovastatin-hydroxyacid form [cytosol] <=> lovastatin-hydroxyacid form [endoplasmic reticulum]. LVSTACIDitr, no gene assigned.
- Oxygen + H+ + NADPH + lovastatin-hydroxyacid form => H2O + NADP+ + 6'-beta-hydroxy-lovastatin-acid form in the endoplasmic reticulum. hydroxylation of lovastatin-hydroxyacid form to 6-beta-hydroxy-lovastatin-acid form (EC 1.14.13.-, 1.14.14.1), encoded by (CYP2C8) or (CYP3A4) or (CYP3A5). CYP2C8 contributes to the metabolism of lovastatin acid, too
- Oxygen + H+ + NADPH + lovastatin-hydroxyacid form => 2 H2O + NADP+ + 6'-exomethylene-lovastatin-acid form in the endoplasmic reticulum. hydroxylation of lovastatin-hydroxyacid form to 6-beta-hydroxy-lovastatin-acid form (EC 1.14.13.-, 1.14.14.1), encoded by (CYP2C8) or (CYP3A4) or (CYP3A5). CYP2C8 also contributes to the metabolism of lovastatin acid. One water molecule added to product side for element balance.
- H2O [cytosol] + ATP [cytosol] + lovastatin lactone form [cytosol] => H+ [cytosol] + ADP [cytosol] + Orthophosphate [cytosol] + lovastatin lactone form [extracellular space]. efflux of lovastatin lactone by P-gp from the enterocytes into lumen (EC 3.6.3.44), encoded by ABCB1. lovastatin is a P-gp substrate.
- lovastatin lactone form [extracellular space] <=> lovastatin lactone form [cytosol]. uptake of lovastatin by enterocytes, no gene assigned. all statins currently in market are well absorbed from the intestine. Simvastatin ; lovastatin are lipophylic, cross cell membrane by passive diffusion.
- lovastatin lactone form [cytosol] <=> lovastatin lactone form [endoplasmic reticulum]. LVSTitr, no gene assigned.
- Oxygen + H+ + NADPH + lovastatin lactone form => H2O + NADP+ + 3''-hydroxy-lovastatin lactone form in the endoplasmic reticulum. oxidation of lovastatin to 3-hydroxy-lovastatin in hepatocytes (EC 1.14.13.-, 1.14.14.1), encoded by (CYP2C8) or (CYP3A4) or (CYP3A5). hydroxy acid form of these metabolites also inhibit HMG-CoA reductase. CYP2C8 also contributes to the metabolism of lovastatin acid & lactone form.
- 3''-hydroxy-lovastatin lactone form [endoplasmic reticulum] <=> 3''-hydroxy-lovastatin lactone form [cytosol]. 3HLVSTitr, no gene assigned.
- Oxygen + H+ + NADPH + lovastatin lactone form => H2O + NADP+ + 6'-beta-hydroxy-lovastatin lactone form in the endoplasmic reticulum. oxidation of lovastatin to 6-beta-hydroxy-lovastatin in hepatocytes (EC 1.14.13.-, 1.14.14.1), encoded by (CYP2C8) or (CYP3A4) or (CYP3A5). hydroxy acid form of these metabolites also inhibit HMG-CoA reductase. CYP2C8 also contributes to the metabolism of lovastatin acid & lactone form.
- Oxygen + H+ + NADPH + lovastatin lactone form => 2 H2O + NADP+ + 6'-exomethylene-lovastatin lactone form in the endoplasmic reticulum. oxidation of lovastatin to 6-exomethylene-lovastatin in hepatocytes (EC 1.14.13.-, 1.14.14.1), encoded by (CYP2C8) or (CYP3A4) or (CYP3A5). hydroxy acid form of these metabolites also inhibit HMG-CoA reductase. CYP2C8 also contributes to the metabolism of lovastatin acid & lactone form. One water molecular added to product side for element baalnce.
- Midazolam-glucuronide [cytosol] <=> Midazolam-glucuronide [extracellular space]. efflux of midazolam-glucuronide into hepatic vein, no gene assigned. No transport protein has been identified. Diffusion reaction added based on physiologic evidence.
- Midazolam [extracellular space] <=> Midazolam [cytosol]. uptake of midazolam by enterocytes, no gene assigned. In rat study, in order to see the correlation between lipophilicity ; absorption across the mucosa, substrates were found to be accumulated in the tissues, particularly midazolam ; dextromethorphan which were the most lipophilic ; were found to be 3 to 4 fold higher than the other compounds.
- H2O [cytosol] + ATP [cytosol] + Midazolam [cytosol] => H+ [cytosol] + ADP [cytosol] + Orthophosphate [cytosol] + Midazolam [extracellular space]. efflux of midazolam by P-gp from the enterocytes into lumen (EC 3.6.3.44), encoded by ABCB1. In caco 2 studeis, results suggest midazolam to be a high permeability P-gp substrate. P-gp inhibition resulted in a slight increase in 1-OH MDZ formation. However, in liver, midazolam undergoes excretion into hepatic vein.
- Midazolam [cytosol] <=> Midazolam [endoplasmic reticulum]. MDZitr, no gene assigned.
- Uridine-5'-Diphosphate-Glucuronate + Midazolam => Uridine Diphosphate + Midazolam-glucuronide in the endoplasmic reticulum. MDZGLChr, no gene assigned.
- Midazolam-glucuronide [endoplasmic reticulum] <=> Midazolam-glucuronide [cytosol]. MDZGLCitr, no gene assigned.
- Tacrolimus [extracellular space] <=> Tacrolimus [cytosol]. uptake of tacrolimus by enterocytes, no gene assigned. Tacrolimus is a drug with high permeability to the intestinal membrane ; the low oral dose, its absorption is considered to complete quickly in the upper intestine after oral administration. The authors have shown that tacrolimus is an intrinsically high-permeability drug, but shows significant site dependence in intestinal permeability. The permeability was found to be highest at jejunum followed by ileum ; colon.
- H2O [cytosol] + ATP [cytosol] + Tacrolimus [cytosol] => H+ [cytosol] + ADP [cytosol] + Orthophosphate [cytosol] + Tacrolimus [extracellular space]. efflux of tacrolimus into intestinal lumen by P-gp, encoded by ABCB1. When tacrolimus was added to the luminal side of the intestinal preparation, more than 90% of the metabolites were transported from the tissue back into the luminal chamber, most likely by active transport.
- Tacrolimus [cytosol] <=> Tacrolimus [endoplasmic reticulum]. TACRitr, no gene assigned.